# Two-component system - Phocaeicola dorei HS1_L_3_B_079
KEGG pathway bdh02020
Organism: Phocaeicola dorei HS1_L_3_B_079 (Prokaryotes > Bacteria > Bacteroidota > Phocaeicola)
Projected from a reference pathway through KEGG orthologs, so not all of it need apply to this organism.
Class: Environmental Information Processing > Signal transduction

Interactions and regulation (reference wiring, genes placed by orthology)
* Key: -> activation, -| inhibition, => induced expression, =| repressed expression, --- binding, -+- dissociation, ..> indirect effect, -/- lost interaction, ... state change.
* Orthophosphate is linked to GV66_00095 [phoR] group (GV66_00095 [phoR], GV66_03915 [phoR], GV66_21780 [phoR], GV66_21975 [phoR]) (relation type not given)
* Potassium cation -> GV66_17530 [kdpD]
* GV66_02275 [liaR] => GV66_02275 [liaR]

Genes
* GV66_00095: histidine kinase [K07636; EC 2.7.13.3]
* GV66_03915: histidine kinase [K07636; EC 2.7.13.3]
* GV66_21780: histidine kinase [K07636; EC 2.7.13.3]
* GV66_21975: histidine kinase [K07636; EC 2.7.13.3]
* GV66_08010: alkaline phosphatase [K01077; EC 3.1.3.1]
* GV66_20985: phosphate ABC transporter substrate-binding protein [K02040]
* GV66_02860: acid phosphatase [K09474; EC 3.1.3.2]
* GV66_17530: histidine kinase [K07646; EC 2.7.13.3]
* GV66_17625: potassium ABC transporter ATPase [K01546]
* GV66_17620: potassium transporter KtrB [K01547; EC 7.2.2.6]
* GV66_17615: potassium-transporting ATPase subunit C [K01548]
* GV66_00005: chromosomal replication initiation protein [K02313]
* GV66_04865: transcriptional regulator [K07672]
* GV66_04875: D-alanyl-D-alanine dipeptidase [K08641; EC 3.4.13.22]
* GV66_11485: citrate lyase subunit beta [K01644; EC 4.1.3.34]
* GV66_02275: transcriptional regulator [K11618]
* GV66_15220: nitrogen regulatory protein P-II [K04751]
* GV66_15210: glutamine synthetase [K01915; EC 6.3.1.2]
* GV66_18300: glutamine synthetase [K01915; EC 6.3.1.2]
* GV66_18560: glutamine synthetase [K01915; EC 6.3.1.2]
* GV66_02185: chemotaxis protein CheY [K07713]
* GV66_18210: ATPase AAA [K07713]
* GV66_18285: ATPase AAA [K07713]
* GV66_20350: chemotaxis protein CheY [K07713]
* GV66_04270: RNA polymerase sigma54 factor [K03092]
* GV66_04295: glutaminase [K01425; EC 3.5.1.2]
* GV66_20745: glutaminase [K01425; EC 3.5.1.2]
* GV66_15310: cytochrome C oxidase subunit II [K00425; EC 7.1.1.7]
* GV66_15305: cytochrome C oxidase assembly protein [K00426; EC 7.1.1.7]
* GV66_00305: membrane protein [K12340]
* GV66_01150: transporter [K12340]
* GV66_01350: transporter [K12340]
* GV66_01455: alkaline protease [K12340]
* GV66_06035: hypothetical protein [K12340]
* GV66_09520: membrane protein [K12340]
* GV66_12240: membrane protein [K12340]
* GV66_15320: transporter [K12340]
* GV66_17195: membrane protein [K12340]
* GV66_18280: transporter [K12340]
* GV66_18550: membrane protein [K12340]
* GV66_21685: transporter [K12340]
* GV66_21935: membrane protein [K12340]
* GV66_11545: sugar transporter [K01991]
* GV66_12580: sugar transporter [K01991]
* GV66_14310: sugar transporter [K01991]
* GV66_14615: BexD/CtrA/VexA family polysaccharide export protein [K01991]
* GV66_07840: phosphotyrosine protein phosphatase [K25307; EC 3.1.3.48]
* GV66_11540: tyrosine protein kinase [K16692; EC 2.7.10.3]
* GV66_12585: tyrosine protein kinase [K16692; EC 2.7.10.3]
* GV66_14305: tyrosine protein kinase [K16692; EC 2.7.10.3]
* GV66_14610: chromosome partitioning protein ParA [K16692; EC 2.7.10.3]
* GV66_18050: UDP-N-acetylglucosamine 2-epimerase [K01791; EC 5.1.3.14]
* GV66_09205: pectin esterase [K01051; EC 3.1.1.11]
* GV66_09250: carbohydrate esterase [K01051; EC 3.1.1.11]
* GV66_09310: pectin esterase [K01051; EC 3.1.1.11]
* GV66_00125: RNA polymerase sigma70 factor [K23514]
* GV66_02105: RNA polymerase [K23514]
* GV66_02700: RNA polymerase sigma70 factor [K23514]
* GV66_03335: RNA polymerase sigma70 factor [K23514]
* GV66_03460: RNA polymerase sigma70 factor [K23514]
* GV66_06505: RNA polymerase sigma 70 [K23514]
* GV66_09005: RNA polymerase subunit sigma-70 [K23514]
* GV66_09040: RNA polymerase sigma70 factor [K23514]
* GV66_09055: RNA polymerase [K23514]
* GV66_10195: RNA polymerase sigma 70 [K23514]
* GV66_10290: RNA polymerase sigma70 factor [K23514]
* GV66_10430: RNA polymerase sigma 70 [K23514]
* GV66_11220: RNA polymerase sigma70 factor [K23514]
* GV66_11260: RNA polymerase sigma 70 [K23514]
* GV66_12880: RNA polymerase subunit sigma-70 [K23514]
* GV66_00135: anti-sigma factor [K07165]
* GV66_01710: anti-sigma factor [K07165]
* GV66_02100: anti-sigma factor [K07165]
* GV66_02695: anti-sigma factor [K07165]
* GV66_03330: anti-sigma factor [K07165]
* GV66_03455: anti-sigma factor [K07165]
* GV66_05865: membrane protein [K07165]
* GV66_09000: hypothetical protein [K07165]
* GV66_09060: anti-sigma factor [K07165]
* GV66_09260: anti-sigma factor [K07165]
* GV66_10190: anti-sigma factor [K07165]
* GV66_11265: anti-sigma factor [K07165]
* GV66_12875: anti-sigma factor [K07165]
* GV66_21875: anti-sigma factor [K07165]
* GV66_15360: LuxR family transcriptional regulator
